AGORA2 Escherichia coli P0301867 13: CoA synthesis
Organism: Escherichia coli P0301867 13
12 reactions and 10 genes.

reaction | equation | compartment | EC | gene rule | PMID
MOHMT: 3-methyl-2-oxobutanoate hydroxymethyltransferase | 3-methyl-2-oxobutanoate + Water + 5,10-Methylenetetrahydrofolate => 2-Dehydropantoate + 5,6,7,8-Tetrahydrofolate | cytosol | 2.1.2.11 | 1125642.3.195.peg | -
DPR: 2-dehydropantoate 2-reductase | 2-Dehydropantoate + proton + Nicotinamide adenine dinucleotide phosphate - reduced => Nicotinamide adenine dinucleotide phosphate + (R)-Pantoate | cytosol | 1.1.1.169 | 1125642.3.557.peg | -
PANTS: pantothenate synthase | beta-alanine + ATP + (R)-Pantoate => AMP + proton + (R)-Pantothenate + Diphosphate | cytosol | 6.3.2.1 | 1125642.3.194.peg | -
PNTK: Pantothenate Kinase | ATP + (R)-Pantothenate => D-4-Phosphopantothenate + ADP + proton | cytosol | 2.7.1.33 | 1125642.3.4556_7.peg | -
PPNCL3: Phosphopantothenate-Cysteine Ligase | D-4-Phosphopantothenate + ATP + L-cysteine => N-((R)-4-Phosphopantothenoyl)-L-cysteine + AMP + proton + Diphosphate | cytosol | 6.3.2.-, 6.3.2.5 | ECP030186713_RS20805 | -
PPCDC: Phosphopantothenoylcysteine Decarboxylase | N-((R)-4-Phosphopantothenoyl)-L-cysteine + proton => Carbon dioxide + Pantetheine 4-phosphate | cytosol | 4.1.1.36 | 1125642.3.4135.peg | -
PTPAT: Phosphopantetheine Adenylyltransferase (Ec 2.7.7.3) | ATP + proton + Pantetheine 4-phosphate => Dephospho-CoA + Diphosphate | cytosol | - | 1125642.3.4130_15.peg | -
DPCOAK: Dephospho Coenzyme A Kinase | ATP + Dephospho-CoA => ADP + Coenzyme A + proton | cytosol | 2.7.1.24 | 1125642.3.163_12.peg | -
r0578: ATP:Pantothenate 4-Phosphotransferase | ATP + pantetheine <=> ADP + proton + Pantetheine 4-phosphate | cytosol | 2.7.1.33 | 1125642.3.4556_7.peg | -
r0671: (R)-4-Phosphopantothenate:L-Cysteine Ligase Ec:6.3.2.5 | D-4-Phosphopantothenate + CTP + L-cysteine => N-((R)-4-Phosphopantothenoyl)-L-cysteine + CMP + proton + Diphosphate | cytosol | 6.3.2.5 | 1125642.3.4135.peg | -
ACPS1: acyl-carrier protein synthase | apoprotein + Coenzyme A => acyl carrier protein + proton + adenosine 3,5-bismonophosphate(4-) | cytosol | 2.7.8.7 | ECP030186713_RS14425 | -
ACPpds: [acyl-carrier-protein] phosphodiesterase | acyl carrier protein + Water => apoprotein + proton + Pantetheine 4-phosphate | cytosol | 3.1.4.14 | ECP030186713_RS02720 | -